Pathway: Metabolic pathways - Rhizobium etli CFN 42 (part 10 of 10)
KEGG pathway ret01100
Organism: Rhizobium etli CFN 42 (Prokaryotes > Bacteria > Alphaproteobacteria > Rhizobium)
Derived from the reference map by orthology, which does not show that the pathway is active here.

[Further reactions]
* UDPMurNAc(oyl-L-Ala-D-gamma-Glu-L-Lys-D-Ala-D-Ala) <=> MurAc(oyl-L-Ala-D-gamma-Glu-L-Lys-D-Ala-D-Ala)-diphospho-undecaprenol. UDPMurNAc(oyl-L-Ala-D-gamma-Glu-L-Lys-D-Ala-D-Ala) + di-trans,poly-cis-Undecaprenyl phosphate <=> UMP + MurAc(oyl-L-Ala-D-gamma-Glu-L-Lys-D-Ala-D-Ala)-diphospho-undecaprenol (R05629, EC 2.7.8.13). Catalysed by phospho-N-acetylmuramoyl-pentapeptide-transferase: mraY.
* MurAc(oyl-L-Ala-D-gamma-Glu-L-Lys-D-Ala-D-Ala)-diphospho-undecaprenol <=> Undecaprenyl-diphospho-N-acetylmuramoyl-(N-acetylglucosamine)-L-alanyl-gamma-D-glutamyl-L-lysyl-D-alanyl-D-alanine. MurAc(oyl-L-Ala-D-gamma-Glu-L-Lys-D-Ala-D-Ala)-diphospho-undecaprenol + UDP-N-acetyl-alpha-D-glucosamine <=> Undecaprenyl-diphospho-N-acetylmuramoyl-(N-acetylglucosamine)-L-alanyl-gamma-D-glutamyl-L-lysyl-D-alanyl-D-alanine + UDP (R05662, EC 2.4.1.227). Catalysed by UDP-N-acetylglucosamine--N-acetylmuramyl-(pentapeptide) pyrophosphoryl-undecaprenol N-acetylglucosamine transferase: murG.
* XTP <=> Xanthosine 5'-phosphate. XTP + H2O <=> Xanthosine 5'-phosphate + Diphosphate (R02720, EC 3.6.1.66). Catalysed by XTP/dITP diphosphohydrolase: RHE_CH00361.
* 5-Hydroxyindoleacetaldehyde <=> Serotonin. Serotonin + H2O + Oxygen <=> 5-Hydroxyindoleacetaldehyde + Ammonia + Hydrogen peroxide (R02908, EC 1.4.3.4). Catalysed by monoamine oxidase: RHE_PE00403.
* Pantetheine <=> Pantetheine 4'-phosphate. ATP + Pantetheine <=> ADP + Pantetheine 4'-phosphate (R02971, EC 2.7.1.33). Catalysed by type I pantothenate kinase: coaA.
* UDP-N-acetylmuramoyl-L-alanine <=> UDP-N-acetylmuramate. ATP + UDP-N-acetylmuramate + L-Alanine <=> ADP + Orthophosphate + UDP-N-acetylmuramoyl-L-alanine (R03193, EC 6.3.2.8). Catalysed by UDP-N-acetylmuramate--alanine ligase: murC (RHE_CH02846).
* O-Acetyl-L-homoserine <=> L-Cystathionine. O-Acetyl-L-homoserine + L-Cysteine <=> L-Cystathionine + Acetate (R03217, EC 2.5.1.48). Catalysed by cystathionine gamma-synthase: mdeAe.
* 4-Trimethylammoniobutanal <=> 4-Trimethylammoniobutanoate. 4-Trimethylammoniobutanal + NAD+ + H2O <=> 4-Trimethylammoniobutanoate + NADH + H+ (R03283, EC 1.2.1.3). Catalysed by aldehyde dehydrogenase (NAD+): RHE_PF00338, RHE_PF00359.
* 2-Carboxy-2,5-dihydro-5-oxofuran-2-acetate <=> 3-Carboxy-cis,cis-muconate (R03307, EC 5.5.1.2). Catalysed by 3-carboxy-cis,cis-muconate cycloisomerase: pcaB (RHE_PE00055).
* 3-Carboxy-cis,cis-muconate <=> 3,4-Dihydroxybenzoate. 3,4-Dihydroxybenzoate + Oxygen <=> 3-Carboxy-cis,cis-muconate (R01631, EC 1.13.11.3). Catalysed by protocatechuate 3,4-dioxygenase, alpha subunit: pcaG (RHE_PE00056); protocatechuate 3,4-dioxygenase, beta subunit: pcaH (RHE_PE00057).
* 2-Carboxy-2,5-dihydro-5-oxofuran-2-acetate <=> 2-Oxo-2,3-dihydrofuran-5-acetate. 2-Carboxy-2,5-dihydro-5-oxofuran-2-acetate <=> 2-Oxo-2,3-dihydrofuran-5-acetate + CO2 (R03470, EC 4.1.1.44). Catalysed by 4-carboxymuconolactone decarboxylase: RHE_PD00084, RHE_PD00115, pcaCe (RHE_PE00058), pcaCf (RHE_PF00193).
* 2',3'-Cyclic AMP <=> 3'-AMP. 2',3'-Cyclic AMP + H2O <=> 3'-AMP (R03537, EC 3.1.4.16). Catalysed by 2',3'-cyclic-nucleotide 2'-phosphodiesterase / 3'-nucleotidase: cpdB (RHE_CH01766); 2',3'-cyclic-nucleotide 2'-phosphodiesterase: RHE_CH03472.
* 3'-AMP <=> Adenosine. 3'-AMP + H2O <=> Adenosine + Orthophosphate (R01562, EC 3.1.3.6). Catalysed by 2',3'-cyclic-nucleotide 2'-phosphodiesterase / 3'-nucleotidase: cpdB; 5'/3'-nucleotidase: surE.
* 2',3'-Cyclic UMP <=> 3'-UMP. 2',3'-Cyclic UMP + H2O <=> 3'-UMP (R03538, EC 3.1.4.16). Catalysed by 2',3'-cyclic-nucleotide 2'-phosphodiesterase / 3'-nucleotidase: cpdB; 2',3'-cyclic-nucleotide 2'-phosphodiesterase: RHE_CH03472.
* 3'-UMP <=> Uridine. 3'-UMP + H2O <=> Uridine + Orthophosphate (R01877, EC 3.1.3.6). Catalysed by 2',3'-cyclic-nucleotide 2'-phosphodiesterase / 3'-nucleotidase: cpdB; 5'/3'-nucleotidase: surE.
* Carbamate <=> Carbamoyl phosphate. ATP + Carbamate <=> ADP + Carbamoyl phosphate (R01395, EC 6.3.5.5). Catalysed by carbamoyl-phosphate synthase large subunit: carB; carbamoyl-phosphate synthase small subunit: carA.
* L-Selenocysteine <=> L-Alanine + Hydrogen selenide. L-Selenocysteine + Reduced acceptor <=> Hydrogen selenide + L-Alanine + Acceptor (R03599, EC 4.4.1.16). Catalysed by cysteine desulfurase / selenocysteine lyase: RHE_CH02249.
* Selenophosphoric acid <=> L-Selenocysteinyl-tRNA(Sec). L-Seryl-tRNA(Sec) + Selenophosphoric acid <=> L-Selenocysteinyl-tRNA(Sec) + Orthophosphate (R08219, EC 2.9.1.1). Catalysed by L-seryl-tRNA(Ser) seleniumtransferase: selA (RHE_PE00344).
* 5,6-Dihydroxyindole <=> Indole-5,6-quinone. 2 5,6-Dihydroxyindole + Oxygen <=> 2 Indole-5,6-quinone + 2 H2O (R04884, EC 1.14.18.1). Catalysed by tyrosinase: RHE_PD00076.
* 2-Dehydro-3-deoxy-L-fuconate <=> L-Fuconate. L-Fuconate <=> 2-Dehydro-3-deoxy-L-fuconate + H2O (R03688, EC 4.2.1.68). Catalysed by L-fuconate dehydratase: RHE_PE00430.
* Aminoacetone <=> Methylglyoxal. Aminoacetone + H2O + Oxygen <=> Methylglyoxal + Ammonia + Hydrogen peroxide (R02529, EC 1.4.3.4). Catalysed by monoamine oxidase: RHE_PE00403.
* Phylloquinone <=> Phylloquinol. Phylloquinone + NADH + H+ <=> Phylloquinol + NAD+ (R03816, EC 1.6.5.2). Catalysed by NAD(P)H dehydrogenase (quinone): RHE_CH00277; NAD(P)H dehydrogenase (quinone): RHE_CH01029, RHE_CH02768.
* Glutaminyl-tRNA <=> L-Glutamyl-tRNA(Gln). Glutaminyl-tRNA + L-Glutamate + Orthophosphate + ADP <=> L-Glutamyl-tRNA(Gln) + L-Glutamine + ATP + H2O (R03905, EC 6.3.5.7). Catalysed by aspartyl-tRNA(Asn)/glutamyl-tRNA(Gln) amidotransferase subunit A: gatA1 (RHE_CH00218), gatA2 (RHE_CH01855), RHE_PE00322; aspartyl-tRNA(Asn)/glutamyl-tRNA(Gln) amidotransferase subunit B: gatB (RHE_CH01862); aspartyl-tRNA(Asn)/glutamyl-tRNA(Gln) amidotransferase subunit C: gatC (RHE_CH01854).
* 2',3'-Cyclic CMP <=> 3'-CMP. 2',3'-Cyclic CMP + H2O <=> 3'-CMP (R03929, EC 3.1.4.16). Catalysed by 2',3'-cyclic-nucleotide 2'-phosphodiesterase / 3'-nucleotidase: cpdB; 2',3'-cyclic-nucleotide 2'-phosphodiesterase: RHE_CH03472.
* 3'-CMP <=> Cytidine. 3'-CMP + H2O <=> Cytidine + Orthophosphate (R02370, EC 3.1.3.6). Catalysed by 2',3'-cyclic-nucleotide 2'-phosphodiesterase / 3'-nucleotidase: cpdB; 5'/3'-nucleotidase: surE.
* 3-Hydroxyisovaleryl-CoA <=> 3-Methylcrotonyl-CoA. 3-Hydroxyisovaleryl-CoA <=> 3-Methylcrotonyl-CoA + H2O (R04137, EC 4.2.1.17). Catalysed by enoyl-CoA hydratase: rpsT; 3-hydroxyacyl-CoA dehydrogenase / enoyl-CoA hydratase / 3-hydroxybutyryl-CoA epimerase: fadB2.
* Globoside <=> alpha-D-Galactosyl-(1->4)-beta-D-galactosyl-(1->4)-beta-D-glucosyl-(1<->1)-ceramide. alpha-D-Galactosyl-(1->4)-beta-D-galactosyl-(1->4)-beta-D-glucosyl-(1<->1)-ceramide + N-Acetyl-D-galactosamine <=> Globoside + H2O (R04184, EC 3.2.1.52). Catalysed by hexosaminidase: hexA, RHE_PE00391.
* alpha-D-Galactosyl-(1->4)-beta-D-galactosyl-(1->4)-beta-D-glucosyl-(1<->1)-ceramide <=> Lactosylceramide. alpha-D-Galactosyl-(1->4)-beta-D-galactosyl-(1->4)-beta-D-glucosyl-(1<->1)-ceramide + H2O <=> D-Galactose + Lactosylceramide (R03618, EC 3.2.1.22). Catalysed by alpha-galactosidase: agaL1, agaL2.
* (2S,3S)-3-Hydroxy-2-methylbutanoyl-CoA <=> 2-Methylacetoacetyl-CoA. (2S,3S)-3-Hydroxy-2-methylbutanoyl-CoA + NAD+ <=> 2-Methylacetoacetyl-CoA + NADH + H+ (R04203, EC 1.1.1.35). Catalysed by 3-hydroxyacyl-CoA dehydrogenase / enoyl-CoA hydratase / 3-hydroxybutyryl-CoA epimerase: fadB2.
* (2S,3S)-3-Hydroxy-2-methylbutanoyl-CoA <=> 2-Methylbut-2-enoyl-CoA. (2S,3S)-3-Hydroxy-2-methylbutanoyl-CoA <=> 2-Methylbut-2-enoyl-CoA + H2O (R04204, EC 4.2.1.17). Catalysed by enoyl-CoA hydratase: rpsT; 3-hydroxyacyl-CoA dehydrogenase / enoyl-CoA hydratase / 3-hydroxybutyryl-CoA epimerase: fadB2.
* 2-Methylbut-2-enoyl-CoA <=> (S)-2-Methylbutanoyl-CoA. (S)-2-Methylbutanoyl-CoA + Acceptor <=> 2-Methylbut-2-enoyl-CoA + Reduced acceptor (R03172, EC 1.3.8.1, 1.3.8.7). Catalysed by butyryl-CoA dehydrogenase: RHE_PC00069; acyl-CoA dehydrogenase: acd2, RHE_PC00127.
* 4-Hydroxyphenylethanol <=> 4-Hydroxyphenylacetaldehyde. 4-Hydroxyphenylethanol + NAD+ <=> 4-Hydroxyphenylacetaldehyde + NADH + H+ (R04304, EC 1.1.1.90). Catalysed by aryl-alcohol dehydrogenase: RHE_PD00126, RHE_PD00132.
* O-1-Alk-1-enyl-2-acyl-sn-glycero-3-phosphoethanolamine <=> 2-Acyl-1-(1-alkenyl)-sn-glycero-3-phosphate. O-1-Alk-1-enyl-2-acyl-sn-glycero-3-phosphoethanolamine + H2O <=> 2-Acyl-1-(1-alkenyl)-sn-glycero-3-phosphate + Ethanolamine (R07385, EC 3.1.4.4). Catalysed by phospholipase D1/2: RHE_PF00247.
* N-Acetyl-D-galactosaminyl-(N-acetylneuraminyl)-D-galactosyl-D-glucosylceramide <=> GM3. N-Acetyl-D-galactosaminyl-(N-acetylneuraminyl)-D-galactosyl-D-glucosylceramide + H2O <=> GM3 + N-Acetyl-D-galactosamine (R04586, EC 3.2.1.52). Catalysed by hexosaminidase: hexA, RHE_PE00391.
* Phenylpropanoate <=> cis-3-(Carboxy-ethyl)-3,5-cyclo-hexadiene-1,2-diol. Phenylpropanoate + Oxygen + NADH + H+ <=> cis-3-(Carboxy-ethyl)-3,5-cyclo-hexadiene-1,2-diol + NAD+ (R06782, EC 1.14.12.19). Catalysed by 3-phenylpropionate/trans-cinnamate dioxygenase ferredoxin reductase component: RHE_CH01347, mocFch, mocFe; 3-phenylpropionate/trans-cinnamate dioxygenase ferredoxin component: mocEch, mocEe.
* 5-Hydroxyindoleacetaldehyde <=> 5-Hydroxyindoleacetate. 5-Hydroxyindoleacetaldehyde + NAD+ + H2O <=> 5-Hydroxyindoleacetate + H+ + NADH (R04903, EC 1.2.1.3). Catalysed by aldehyde dehydrogenase (NAD+): RHE_PF00338, RHE_PF00359.
* 5-Hydroxykynurenamine <=> 4,6-Dihydroxyquinoline. 5-Hydroxykynurenamine + H2O + Oxygen <=> 4,6-Dihydroxyquinoline + Ammonia + Hydrogen peroxide + H2O (R04908, EC 1.4.3.4). Catalysed by monoamine oxidase: RHE_PE00403.
* L-Selenocysteine <=> L-Selenocystathionine. O-Phosphorylhomoserine + L-Selenocysteine <=> L-Selenocystathionine + Orthophosphate (R04944, EC 2.5.1.48). Catalysed by cystathionine gamma-synthase: mdeAe.
* L-Selenocystathionine <=> Selenohomocysteine. L-Selenocystathionine + H2O <=> Selenohomocysteine + Ammonia + Pyruvate (R04941, EC 4.4.1.13). Catalysed by cysteine-S-conjugate beta-lyase: metC.
* Selenohomocysteine <=> L-Selenomethionine. Selenohomocysteine + 5-Methyltetrahydropteroyltri-L-glutamate <=> L-Selenomethionine + Tetrahydropteroyltri-L-glutamate (R09365, EC 2.1.1.13). Catalysed by 5-methyltetrahydrofolate--homocysteine methyltransferase: metH.
* L-Selenomethionine <=> Methaneselenol. L-Selenomethionine + H2O <=> Methaneselenol + Ammonia + 2-Oxobutanoate (R04770, EC 4.4.1.11). Catalysed by methionine-gamma-lyase: mdeAf.
* L-Selenomethionine <=> Selenomethionyl-tRNA(Met). ATP + L-Selenomethionine + tRNA(Met) <=> AMP + Diphosphate + Selenomethionyl-tRNA(Met) (R04773, EC 6.1.1.10). Catalysed by methionyl-tRNA synthetase: metS (RHE_CH02157).
* L-Selenocysteine <=> L-Selenocystathionine. O-Succinyl-L-homoserine + L-Selenocysteine <=> L-Selenocystathionine + Succinate (R04946, EC 2.5.1.48). Catalysed by cystathionine gamma-synthase: mdeAe.
* GA2 <=> Lactosylceramide. GA2 + H2O <=> Lactosylceramide + N-Acetyl-D-galactosamine (R03492, EC 3.2.1.52). Catalysed by hexosaminidase: hexA, RHE_PE00391.
* 2',3'-Cyclic GMP <=> Guanosine 3'-phosphate. 2',3'-Cyclic GMP + H2O <=> Guanosine 3'-phosphate (R05135, EC 3.1.4.16). Catalysed by 2',3'-cyclic-nucleotide 2'-phosphodiesterase / 3'-nucleotidase: cpdB; 2',3'-cyclic-nucleotide 2'-phosphodiesterase: RHE_CH03472.
* Guanosine 3'-phosphate <=> Guanosine. Guanosine 3'-phosphate + H2O <=> Guanosine + Orthophosphate (R02148, EC 3.1.3.6). Catalysed by 2',3'-cyclic-nucleotide 2'-phosphodiesterase / 3'-nucleotidase: cpdB; 5'/3'-nucleotidase: surE.
* trans-3-Chloroacrylic acid <=> trans-3-Chloroallyl aldehyde. trans-3-Chloroallyl aldehyde + H2O <=> trans-3-Chloroacrylic acid + 2 H+ (R05237, EC 1.2.1.3). Catalysed by aldehyde dehydrogenase (NAD+): RHE_PF00338, RHE_PF00359.
* trans-3-Chloroallyl aldehyde <=> trans-3-Chloro-2-propene-1-ol. trans-3-Chloro-2-propene-1-ol + NAD+ <=> trans-3-Chloroallyl aldehyde + NADH + H+ (R05233, EC 1.1.1.1). Catalysed by alcohol dehydrogenase: RHE_CH00460, RHE_CH01189, RHE_CH02474, RHE_CH02884, RHE_PD00107, RHE_PF00203; S-(hydroxymethyl)glutathione dehydrogenase / alcohol dehydrogenase: RHE_PD00107, adhCch, adhCf; alcohol dehydrogenase, propanol-preferring: adhA1, adhA2, RHE_PD00020.
* cis-3-Chloroacrylic acid <=> cis-3-Chloroallyl aldehyde. cis-3-Chloroallyl aldehyde + H2O <=> cis-3-Chloroacrylic acid + 2 H+ (R05238, EC 1.2.1.3). Catalysed by aldehyde dehydrogenase (NAD+): RHE_PF00338, RHE_PF00359.
* cis-3-Chloroallyl aldehyde <=> cis-3-Chloro-2-propene-1-ol. cis-3-Chloro-2-propene-1-ol + NAD+ <=> cis-3-Chloroallyl aldehyde + NADH + H+ (R05234, EC 1.1.1.1). Catalysed by alcohol dehydrogenase: RHE_CH00460, RHE_CH01189, RHE_CH02474, RHE_CH02884, RHE_PD00107, RHE_PF00203; S-(hydroxymethyl)glutathione dehydrogenase / alcohol dehydrogenase: RHE_PD00107, adhCch, adhCf; alcohol dehydrogenase, propanol-preferring: adhA1, adhA2, RHE_PD00020.
* Chloroacetic acid <=> Chloroacetaldehyde. Chloroacetaldehyde + NAD+ + H2O <=> Chloroacetic acid + NADH + H+ (R05286, EC 1.2.1.3). Catalysed by aldehyde dehydrogenase (NAD+): RHE_PF00338, RHE_PF00359.
* Chloroacetic acid <=> Glycolate. Chloroacetic acid + H2O <=> Glycolate + Hydrochloric acid (R05287, EC 3.8.1.2, 3.8.1.3). Catalysed by 2-haloacid dehalogenase: RHE_CH00996, RHE_PF00342; haloacetate dehalogenase: RHE_PF00268.
* cis-2-Chloro-4-carboxymethylenebut-2-en-1,4-olide <=> 2-Chloromaleylacetate. cis-2-Chloro-4-carboxymethylenebut-2-en-1,4-olide + H2O <=> 2-Chloromaleylacetate (R05511, EC 3.1.1.45). Catalysed by carboxymethylenebutenolidase: RHE_PE00366.
* 4-Chlorocatechol <=> 5-Chloro-2-hydroxymuconic semialdehyde. 4-Chlorocatechol + Oxygen <=> 5-Chloro-2-hydroxymuconic semialdehyde (R05406, EC 1.13.11.2). Catalysed by catechol 2,3-dioxygenase: RHE_CH01232.
* Hydroxyatrazine <=> N-Isopropylammelide. Hydroxyatrazine + H2O <=> N-Isopropylammelide + Ethylamine (R05559, EC 3.5.4.43). Catalysed by hydroxydechloroatrazine ethylaminohydrolase: RHE_PC00089.
* Biuret <=> Urea-1-carboxylate. Biuret + H2O <=> Urea-1-carboxylate + Ammonia (R05563, EC 3.5.1.84). Catalysed by biuret amidohydrolase: RHE_PE00112.
* Cobalt-precorrin 3 <=> Cobalt-precorrin 4. Cobalt-precorrin 3 + S-Adenosyl-L-methionine <=> Cobalt-precorrin 4 + S-Adenosyl-L-homocysteine (R05809, EC 2.1.1.131). Catalysed by precorrin-3B C17-methyltransferase / cobalt-factor III methyltransferase: cobE, cobJ.
* L-Allothreonine <=> Glycine. L-Allothreonine <=> Glycine + Acetaldehyde (R06171, EC 4.1.2.48). Catalysed by threonine aldolase: RHE_CH03568.
* (R,R)-Tartaric acid <=> 2-Hydroxy-3-oxosuccinate. (R,R)-Tartaric acid + NAD+ <=> 2-Hydroxy-3-oxosuccinate + NADH + H+ (R06180, EC 1.1.1.93). Catalysed by tartrate dehydrogenase/decarboxylase / D-malate dehydrogenase: RHE_PF00339.
* 4-Fluorocatechol <=> 3-Fluoro-cis,cis-muconate. 4-Fluorocatechol + Oxygen <=> 3-Fluoro-cis,cis-muconate (R08115, EC 1.13.11.1). Catalysed by catechol 1,2-dioxygenase: RHE_CH02298.
* 4-Fluoromuconolactone <=> 2-Maleylacetate. 4-Fluoromuconolactone + H2O <=> 2-Maleylacetate + Hydrofluoric acid (R08121, EC 3.1.1.45). Catalysed by carboxymethylenebutenolidase: RHE_PE00366.
* FADH2 <=> FAD. FADH2 + NAD+ <=> FAD + NADH + H+ (R09748, EC 1.5.1.36). Catalysed by flavin-dependent trigonelline monooxygenase, reductase component: RHE_PC00024, RHE_PF00197.
* 1D-chiro-Inositol <=> 1-Keto-D-chiro-inositol. 1D-chiro-Inositol + NAD+ <=> 1-Keto-D-chiro-inositol + NADH + H+ (R09951, EC 1.1.1.369). Catalysed by myo-inositol 2-dehydrogenase / D-chiro-inositol 1-dehydrogenase: RHE_CH01209, RHE_CH02357, idhA.
* 1-Keto-D-chiro-inositol <=> 2,4,6/3,5-Pentahydroxycyclohexanone (R09952, EC 5.3.99.11). Catalysed by 2-keto-myo-inositol isomerase: RHE_PE00448.
* Linamarin <=> Acetone cyanohydrin. Linamarin + H2O <=> Acetone cyanohydrin + beta-D-Glucose (R10040, EC 3.2.1.21). Catalysed by beta-glucosidase: RHE_PD00043, bglSf; beta-glucosidase: bglSch.
* 2-Dehydro-3-deoxy-L-fuconate <=> 2,4-Diketo-3-deoxy-L-fuconate. 2-Dehydro-3-deoxy-L-fuconate + NAD+ <=> 2,4-Diketo-3-deoxy-L-fuconate + NADH + H+ (R10690, EC 1.1.1.434). Catalysed by 2-dehydro-3-deoxy-L-fuconate 4-dehydrogenase: RHE_PE00431.
* (S)-2-Aminobutanoate <=> 2-Oxobutanoate. (S)-2-Aminobutanoate + 2-Oxoglutarate <=> 2-Oxobutanoate + L-Glutamate (R10991, EC 2.6.1.42). Catalysed by branched-chain amino acid aminotransferase: ilvE1, ilvE2.
* (S)-2-Aminobutanoate <=> gamma-L-Glutamyl-L-2-aminobutyrate. ATP + L-Glutamate + (S)-2-Aminobutanoate <=> ADP + Orthophosphate + gamma-L-Glutamyl-L-2-aminobutyrate (R10993, EC 6.3.2.2). Catalysed by glutamate---cysteine ligase: gsh.
* gamma-L-Glutamyl-L-2-aminobutyrate <=> Ophthalmate. ATP + gamma-L-Glutamyl-L-2-aminobutyrate + Glycine <=> ADP + Orthophosphate + Ophthalmate (R10994, EC 6.3.2.3). Catalysed by glutathione synthase: gshB.
* Isomaltose <=> D-Glucose. Isomaltose + H2O <=> alpha-D-Glucose + D-Glucose (R01718, EC 3.2.1.10). Catalysed by oligo-1,6-glucosidase: malL.
* H. pylori KDO2-lipid IVA <=> Stearoyl-KDO2-lipid IVA. Octadecanoyl-[acyl-carrier protein] + H. pylori KDO2-lipid IVA <=> Stearoyl-KDO2-lipid IVA + Acyl-carrier protein (R12193, EC 2.3.1.-). Catalysed by Kdo2-lipid IVA lauroyltransferase/acyltransferase: msbB.
* Acyl-[acyl-carrier protein] <=> Acyl phosphate. Acyl-[acyl-carrier protein] + Orthophosphate <=> Acyl phosphate + Acyl-carrier protein (R12240, EC 2.3.1.274). Catalysed by phosphate acyltransferase: plsX (RHE_CH01531).
* Daidzin <=> Daidzein. Daidzin + H2O <=> Daidzein + beta-D-Glucose (R13051, EC 3.2.1.21). Catalysed by beta-glucosidase: RHE_PD00043, bglSf; beta-glucosidase: bglSch.
* Acyl-[acyl-carrier protein] + Malonyl-[acyl-carrier protein] <=> 3-Oxoacyl-[acyl-carrier protein] + CO2 + Acyl-carrier protein (R02768, EC 2.3.1.179, 2.3.1.41). Catalysed by 3-oxoacyl-[acyl-carrier-protein] synthase I: fabB; 3-oxoacyl-[acyl-carrier-protein] synthase II: fabF1, fabF2, RHE_CH02475, RHE_CH02476.
* Magnesium protoporphyrin monomethyl ester + S-Adenosyl-L-methionine + H2O <=> 13(1)-Hydroxy-magnesium-protoporphyrin IX 13-monomethyl ester + 5'-Deoxyadenosine + L-Methionine (R06268, EC 1.21.98.3). Catalysed by anaerobic magnesium-protoporphyrin IX monomethyl ester cyclase: bchE (RHE_CH00422).
* 13(1)-Hydroxy-magnesium-protoporphyrin IX 13-monomethyl ester + S-Adenosyl-L-methionine <=> 13(1)-Oxo-magnesium-protoporphyrin IX 13-monomethyl ester + 5'-Deoxyadenosine + L-Methionine (R06269, EC 1.21.98.3). Catalysed by anaerobic magnesium-protoporphyrin IX monomethyl ester cyclase: bchE.
* 13(1)-Oxo-magnesium-protoporphyrin IX 13-monomethyl ester + S-Adenosyl-L-methionine <=> Divinylprotochlorophyllide + 5'-Deoxyadenosine + L-Methionine (R06270, EC 1.21.98.3). Catalysed by anaerobic magnesium-protoporphyrin IX monomethyl ester cyclase: bchE.

[Other genes on the map]
* RHE_PD00296: cytochrome C oxidase, fixN chain protein [K00404; EC 7.1.1.9]
* fixNf (RHE_PF00507): cytochrome C oxidase, fixN chain protein [K00404; EC 7.1.1.9]
* RHE_PD00295: cytochrome C oxidase, fixO chain protein [K00405]
* fixOf (RHE_PF00506): cytochrome C oxidase, fixO chain protein [K00405]
* RHE_PD00293: cytochrome C oxidase, fixP chain (cbb3-type subunit III) protein [K00406]
* fixPf (RHE_PF00504): cytochrome C oxidase, fixP chain (cbb3-type subunit III) protein [K00406]
* RHE_PD00294: cytochrome C oxidase, fixQ chain protein [K00407]
* fixQf (RHE_PF00505): cytochrome C oxidase, fixQ chain protein [K00407]
* fbcF (RHE_CH03038): ubiquinol-cytochrome-c reductase, iron-sulfur subunit protein [K00411; EC 7.1.1.8]
* fbcB (RHE_CH03037): ubiquinol-cytochrome-c reductase, cytochrome b subunit protein [K00412]
* fbcC (RHE_CH03036): ubiquinol--cytochrome c reductase, cytochrome c1 subunit protein [K00413]
* RHE_CH00426: probable fatty acid desaturase protein [K00507; EC 1.14.19.1]
* atpB (RHE_CH00864): ATP synthase protein, subunit A [K02108]
* atpF1 (RHE_CH00866): ATP synthase protein, subunit B` [K02109]
* atpF2 (RHE_CH00867): ATP synthase protein, subunit B [K02109]
* atpE (RHE_CH00865): ATP synthase protein, subunit C [K02110]
* atpA (RHE_CH03872): H(+)-transporting ATP synthase protein, alpha subunit [K02111; EC 7.1.2.2, 7.2.2.1]
* atpD (RHE_CH03870): H(+)-transporting ATP synthase protein, beta subunit [K02112; EC 7.1.2.2, 7.2.2.1]
* atpH (RHE_CH03873): H(+)-transporting ATP synthase protein, delta subunit [K02113]
* atpC (RHE_CH03869): ATP synthase protein, epsilon subunit [K02114]
* atpG (RHE_CH03871): H(+)-transporting ATP synthase protein, gamma subunit [K02115]
* ctaG (RHE_CH00955): cytochrome-c oxidase assembly protein [K02258]
* ctaD (RHE_CH00953): cytochrome-c oxidase, subunit I protein [K02274; EC 7.1.1.9]
* RHE_CH00982: probable cytochrome-c oxidase, subunit I protein [K02274; EC 7.1.1.9]
* coxN (RHE_CH02616): cytochrome-c oxidase subunit I protein [K02274; EC 7.1.1.9]
* RHE_PB00064: probable cytochrome c oxidase subunit I protein [K02274; EC 7.1.1.9]
* ctaC (RHE_CH00952): cytochrome-c oxidase, subunit II protein [K02275; EC 7.1.1.9]
* RHE_CH00983: probable cytochrome-c oxidase, subunit II protein [K02275; EC 7.1.1.9]
* coxM (RHE_CH02617): cytochrome-c oxidase subunit II protein [K02275; EC 7.1.1.9]
* RHE_PB00065: probable cytochrome c oxidase subunit II protein [K02275; EC 7.1.1.9]
* ctaE (RHE_CH00956): cytochrome-c oxidase, subunit III protein [K02276; EC 7.1.1.9]
* coxP (RHE_CH02614): cytochrome-c oxidase subunit III protein [K02276; EC 7.1.1.9]
* coxO (RHE_CH02615): cytochrome-c oxidase subunit III protein [K02276; EC 7.1.1.9]
* cyoC (RHE_PE00028): cytochrome O ubiquinol oxidase, subunit III protein [K02299]
* cyoD (RHE_PE00027): cytochrome O ubiquinol oxidase, subunit IV protein [K02300]
* fucUch1 (RHE_CH00463): fucose dissimilation pathway protein [K02431; EC 5.1.3.29]
* fucUch2 (RHE_CH00493): fucose dissimilation pathway protein [K02431; EC 5.1.3.29]
* fucUc (RHE_PC00099): fucose dissimilation pathway protein [K02431; EC 5.1.3.29]
* RHE_CH00790: hypothetical conserved protein [K02847; EC 2.4.99.26]
* RHE_PB00003: putative 0-antigen polymerase [K02847; EC 2.4.99.26]
* ftsI (RHE_CH02853): cell division penicillin-binding protein [K03587; EC 3.4.16.4]
* mtgA (RHE_CH04012): peptidoglycan biosynthesis transglycosylase protein [K03814; EC 2.4.99.28]
* ndhch (RHE_CH02760): NADH dehydrogenase protein [K03885; EC 1.6.5.9]
* RHE_PD00134: NADH dehydrogenase protein [K03885; EC 1.6.5.9]
* RHE_CH00146: probable penicillin binding protein [K05366; EC 2.4.99.28, 3.4.16.4]
* mrcB (RHE_CH01126): penicillin binding protein B [K05366; EC 2.4.99.28, 3.4.16.4]
* pbp (RHE_CH01261): cell wall biosynthesis penicillin-binding protein, 1A family [K05366; EC 2.4.99.28, 3.4.16.4]
* mrcA (RHE_CH01647): penicillin binding peptidoglycan synthetase protein [K05366; EC 2.4.99.28, 3.4.16.4]
* RHE_PE00009: probable penicillin-binding protein [K05367; EC 2.4.99.28]
* dacF1 (RHE_CH00944): D-alanyl-D-alanine carboxypeptidase protein [K07258; EC 3.4.16.4]
* dac (RHE_CH02161): D-alanyl-D-alanine carboxypeptidase protein [K07258; EC 3.4.16.4]
* RHE_CH02344: probable D-alanyl-D-alanine carboxypeptidase protein [K07258; EC 3.4.16.4]
* cycM (RHE_CH00133): cytochrome-c protein [K08738]
* RHE_CH02618: probable cytochrome-c protein [K08738]
* RHE_CH02902: hypothetical conserved protein [K18479; EC 5.3.1.31]

[Modules complete in this genome]
* Valine/isoleucine biosynthesis, pyruvate => valine / 2-oxobutanoate => isoleucine (M00019)
* Serine biosynthesis, glycerate-3P => serine (M00020)
* Cysteine biosynthesis, serine => cysteine (M00021)
* Shikimate pathway, phosphoenolpyruvate + erythrose-4P => chorismate (M00022)
* Tryptophan biosynthesis, chorismate => tryptophan (M00023)
* Phenylalanine biosynthesis, chorismate => phenylpyruvate => phenylalanine (M00024)
* Tetrahydrofolate biosynthesis, GTP => THF (M00126)
* C10-C20 isoprenoid biosynthesis, bacteria (M00364)
* Histidine biosynthesis, PRPP => histidine (M00026)
* Ornithine biosynthesis, glutamate => ornithine (M00028)
* Pyrimidine degradation, uracil => beta-alanine, thymine => 3-aminoisobutanoate (M00046)
* De novo purine biosynthesis, PRPP + glutamine => IMP (M00048)
* Adenine ribonucleotide biosynthesis, IMP => ADP,ATP (M00049)
* Guanine ribonucleotide biosynthesis, IMP => GDP,GTP (M00050)
* Pyrimidine ribonucleotide biosynthesis, UMP => UDP/UTP,CDP/CTP (M00052)
* Cytochrome c oxidase, cbb3-type (M00156)
* Polyamine biosynthesis, arginine => ornithine => putrescine (M00134)
* Deoxyribonucleotide biosynthesis, ADP/GDP/CDP/UDP => dATP/dGTP/dCTP/dUTP (M00053)
* Tyrosine biosynthesis, chorismate => arogenate => tyrosine (M00040)
* beta-Oxidation, acyl-CoA synthesis (M00086)
* Glucuronate degradation, glucuronate => pyruvate + glyceraldehyde-3P (M00061)
* C1-unit interconversion, prokaryotes (M00140)
* Tyrosine degradation, tyrosine => homogentisate (M00044)
* Histidine degradation, histidine => N-formiminoglutamate => glutamate (M00045)
* NADH:quinone oxidoreductase, prokaryotes (M00144)
* Succinate dehydrogenase, prokaryotes (M00149)
* Citrate cycle, second carbon oxidation, 2-oxoglutarate => oxaloacetate (M00011)
* Glyoxylate cycle (M00012)
* Glycolysis, core module involving three-carbon compounds (M00002)
* Pentose phosphate pathway (Pentose phosphate cycle) (M00004)
* PRPP biosynthesis, ribose-5P => PRPP (M00005)
* Pentose phosphate pathway, oxidative phase, glucose-6P => ribulose-5P (M00006)
* NAD biosynthesis, aspartate => quinolinate => NAD (M00115)
* Glutathione biosynthesis, glutamate => glutathione (M00118)
* Pentose phosphate pathway, non-oxidative phase, fructose-6P => ribose-5P (M00007)
* Entner-Doudoroff pathway, glucose-6P => glyceraldehyde-3P + pyruvate (M00008)
* Proline biosynthesis, glutamate => proline (M00015)
* Lysine biosynthesis, succinyl-DAP pathway, aspartate => lysine (M00016)
* Methionine biosynthesis, aspartate => homoserine => methionine (M00017)
* Threonine biosynthesis, aspartate => homoserine => threonine (M00018)
* Coenzyme A biosynthesis, pantothenate => CoA (M00120)
* C5 isoprenoid biosynthesis, non-mevalonate pathway (M00096)
* Propanoyl-CoA metabolism, propanoyl-CoA => succinyl-CoA (M00741)
* Cytochrome bc1 complex respiratory unit (M00151)
* Cytochrome c oxidase, prokaryotes (M00155)
* UDP-Glc biosynthesis, Glc => UDP-Glc (M00549)
* Galactonate degradation, De Ley-Doudoroff pathway, galactonate => glycerate-3P (M00552)
* Betaine biosynthesis, choline => betaine (M00555)
* Glycine cleavage system (M00621)
* Cytochrome o ubiquinol oxidase (M00417)
* Assimilatory nitrate reduction, nitrate => ammonia (M00531)
* Trehalose biosynthesis, D-glucose-1P => trehalose (M00565)
* Isoleucine biosynthesis, threonine => 2-oxobutanoate => isoleucine (M00570)
* F-type ATPase, prokaryotes and chloroplasts (M00157)
* Leucine biosynthesis, 2-oxoisovalerate => 2-oxoisocaproate (M00432)
* Fatty acid biosynthesis, initiation (M00082)
* Fatty acid biosynthesis, elongation (M00083)
* Pyruvate oxidation, pyruvate => acetyl-CoA (M00307)
* Phosphatidylcholine (PC) biosynthesis, PE => PC (M00091)
* Phosphatidylethanolamine (PE) biosynthesis, PA => PS => PE (M00093)
* CAM (Crassulacean acid metabolism), light (M00169)
* Nitrogen fixation, nitrogen => ammonia (M00175)
* Arginine biosynthesis, ornithine => arginine (M00844)
* Glycogen degradation, glycogen => glucose-6P (M00855)
* dTDP-L-Rha biosynthesis, Glc-1P => dTDP-L-Rha (M00793)
* Glycogen biosynthesis, glucose-1P => glycogen/starch (M00854)
* Lipoic acid biosynthesis, plants and bacteria, octanoyl-ACP => dihydrolipoyl-E2/H (M00881)
* Molybdenum cofactor biosynthesis, GTP => molybdenum cofactor (M00880)
* Pyrimidine deoxyribonucleotide biosynthesis, UDP => dTTP (M00938)
* Proline degradation, proline => glutamate (M00970)
* Guanine ribonucleotide degradation, GMP => Urate (M00959)
* Cobalamin biosynthesis, aerobic, uroporphyrinogen III => precorrin 2 => cobyrinate a,c-diamide (M00925)
* UDP-GlcNAc biosynthesis, prokaryotes, Fru-6P => UDP-GlcNAc (M00909)
* Adenine ribonucleotide degradation, AMP => Urate (M00958)
* Ectoine degradation, ectoine => aspartate (M00919)
* Thiamine salvage pathway, HMP/HET => TMP (M00899)
* UDP-MurNAc biosynthesis, Fru-6P => UDP-MurNAc (M00995)
* GDP-L-Fuc biosynthesis, GDP-Man => GDP-L-Fuc (M01016)
* PreQ1 biosynthesis, GTP => 7-Aminomethyl-7-deazaguanine (M00988)
* UDP-Xyl/L-Ara biosynthesis, UDP-Glc => UDP-Xyl => UDP-L-Ala (M00997)
* UDP-GlcA/GalA biosynthesis, UDP-Glc => UDP-GlcA => UDP-GalA (M00999)
* UDP-QuiNAc biosynthesis, UDP-GlcNAc => UDP-QuiNAc (M01009)

[Related pathways]
* Glycolysis / Gluconeogenesis; Citrate cycle (TCA cycle); Pentose phosphate pathway; Pentose and glucuronate interconversions; Fructose and mannose metabolism; Galactose metabolism; Ascorbate and aldarate metabolism; Fatty acid biosynthesis; Fatty acid degradation; Mycolic acid biosynthesis; Ubiquinone and other terpenoid-quinone biosynthesis; Oxidative phosphorylation; Arginine biosynthesis; Purine metabolism; Pyrimidine metabolism; Alanine, aspartate and glutamate metabolism; Glycine, serine and threonine metabolism; Monobactam biosynthesis; Cysteine and methionine metabolism; Valine, leucine and isoleucine degradation; Valine, leucine and isoleucine biosynthesis; Lysine biosynthesis; Lysine degradation; Arginine and proline metabolism; Carbapenem biosynthesis; Histidine metabolism; Tyrosine metabolism; Phenylalanine metabolism; Chlorocyclohexane and chlorobenzene degradation; Benzoate degradation; Fluorobenzoate degradation; Tryptophan metabolism; Phenylalanine, tyrosine and tryptophan biosynthesis; Novobiocin biosynthesis; beta-Alanine metabolism; Taurine and hypotaurine metabolism; Phosphonate and phosphinate metabolism; Selenocompound metabolism; Cyanoamino acid metabolism; D-Amino acid metabolism; Glutathione metabolism; Starch and sucrose metabolism; Other glycan degradation; Amino sugar and nucleotide sugar metabolism; Streptomycin biosynthesis; Polyketide sugar unit biosynthesis; Acarbose and validamycin biosynthesis; Lipopolysaccharide biosynthesis; Biosynthesis of various nucleotide sugars; Exopolysaccharide biosynthesis; Peptidoglycan biosynthesis; Teichoic acid biosynthesis; Glycerolipid metabolism; Inositol phosphate metabolism; Glycerophospholipid metabolism; Sphingolipid metabolism; Pyruvate metabolism; Xylene degradation; Toluene degradation; Chloroalkane and chloroalkene degradation; Naphthalene degradation; Aminobenzoate degradation; Glyoxylate and dicarboxylate metabolism; Nitrotoluene degradation; Propanoate metabolism; Styrene degradation; Butanoate metabolism; C5-Branched dibasic acid metabolism; One carbon pool by folate; Methane metabolism; Carbon fixation by Calvin cycle; Other carbon fixation pathways; Thiamine metabolism; Riboflavin metabolism; Vitamin B6 metabolism; Nicotinate and nicotinamide metabolism; Pantothenate and CoA biosynthesis; Biotin metabolism; Lipoic acid metabolism; Folate biosynthesis; Atrazine degradation; Porphyrin metabolism; Terpenoid backbone biosynthesis; Carotenoid biosynthesis; Pinene, camphor and geraniol degradation; Nitrogen metabolism; Sulfur metabolism; Caprolactam degradation; Degradation of flavonoids; Biosynthesis of various other secondary metabolites; Biosynthesis of various plant secondary metabolites; Biosynthesis of unsaturated fatty acids
